# 2-Oxocarboxylic acid metabolism - Oppia nitens
KEGG pathway ont01210
Organism: Oppia nitens (Eukaryotes > Animals > other Arthropods > Chelicerates)
Projected from a reference pathway through KEGG orthologs, so not all of it need apply to this organism.
Only part of this genome's gene assignments is listed here.
Class: Pathway map

2-Oxocarboxylic acids, also called 2-oxo acids and alpha-keto acids, are the most elementary set of metabolites that includes pyruvate (2-oxopropanoate), 2-oxobutanoate, oxaloacetate (2-oxosuccinate) and 2-oxoglutarate. This diagram illustrates the architecture of chain extension and modification reaction modules for 2-oxocarboxylic acids. The chain extension module RM001 is a tricarboxylic pathway where acetyl-CoA derived carbon is used to extend the chain length by one. The chain modification modules RM002 (including RM032) and RM033, together with a reductive amination step (RC00006 or RC00036), generate basic and branched-chain amino acids, respectively. The modification module RM030 is used in the biosynthesis of glucosinolates, a class of plant secondary metabolites, for conversion to oxime followed by addition of thio-glucose moiety. Furthermore, the chain extension from 2-oxoadipate to 2-oxosuberate is followed by coenzyme B biosynthesis in methonogenic archaea.

## Reactions
  Citrate => cis-Aconitate. Citrate <=> cis-Aconitate + H2O (R01325, EC 4.2.1.3). Catalysed by aconitate hydratase: 128960525, 128965315.
  cis-Aconitate => Isocitrate. Isocitrate <=> cis-Aconitate + H2O (R01900, EC 4.2.1.3). Catalysed by aconitate hydratase: 128960525, 128965315.
  Citrate <=> Isocitrate (R01324, EC 4.2.1.3). Catalysed by aconitate hydratase: 128960525, 128965315.
  2-Oxoglutarate => Succinyl-CoA. 2-Oxoglutarate + CoA + NAD+ <=> Succinyl-CoA + CO2 + NADH + H+ (R08549, EC 1.2.1.105). Catalysed by dihydrolipoyl dehydrogenase: 128961390.
  2-Oxoadipate => Glutaryl-CoA. 2-Oxoadipate + CoA + NAD+ <=> Glutaryl-CoA + CO2 + NADH + H+ (R01933, EC 1.2.1.-). Catalysed by dihydrolipoyl dehydrogenase: 128961390.
  Pyruvate => Acetyl-CoA. Pyruvate + CoA + NAD+ <=> Acetyl-CoA + CO2 + NADH + H+ (R00209, EC 1.2.1.104). Catalysed by dihydrolipoyl dehydrogenase: 128961390.
  3-Methyl-2-oxobutanoic acid => 2-Methylpropanoyl-CoA. 3-Methyl-2-oxobutanoic acid + CoA + NAD+ <=> 2-Methylpropanoyl-CoA + CO2 + NADH + H+ (R01210, EC 1.2.1.25). Catalysed by dihydrolipoyl dehydrogenase: 128961390.
  (S)-3-Methyl-2-oxopentanoic acid => (S)-2-Methylbutanoyl-CoA. (S)-3-Methyl-2-oxopentanoic acid + CoA + NAD+ <=> (S)-2-Methylbutanoyl-CoA + CO2 + NADH + H+ (R03171, EC 1.2.1.25). Catalysed by dihydrolipoyl dehydrogenase: 128961390.
  4-Methyl-2-oxopentanoate => 3-Methylbutanoyl-CoA. 4-Methyl-2-oxopentanoate + CoA + NAD+ <=> 3-Methylbutanoyl-CoA + CO2 + NADH + H+ (R01651, EC 1.2.1.25). Catalysed by dihydrolipoyl dehydrogenase: 128961390.
